Pathway: Nucleotide metabolism - Acetobacter pasteurianus IFO 3283-03
KEGG pathway apf01232
Organism: Acetobacter pasteurianus IFO 3283-03 (Prokaryotes > Bacteria > Alphaproteobacteria > Acetobacter)
The steps and any description are KEGG's general ones. This genome's genes are matched to them by orthology.
Class: Pathway map

[Deoxyribonucleotide biosynthesis, ADP/GDP/CDP/UDP => dATP/dGTP/dCTP/dUTP (module M00053, complete in this genome)]
Step 1: ADP => dADP. dADP + Thioredoxin disulfide + H2O <=> Thioredoxin + ADP (R02017, EC 1.17.4.1). Catalysed by ribonucleoside-diphosphate reductase alpha chain: APA03_02280, APA03_10600; ribonucleoside-diphosphate reductase beta chain: APA03_10610.
Step 2: dADP <=> dATP. ATP + dADP <=> ADP + dATP (R01137, EC 2.7.4.6). Catalysed by nucleoside-diphosphate kinase: APA03_19610.
Step 3: New starting compound: GDP => dGDP. dGDP + Thioredoxin disulfide + H2O <=> GDP + Thioredoxin (R02019, EC 1.17.4.1). Catalysed by ribonucleoside-diphosphate reductase alpha chain: APA03_02280, APA03_10600; ribonucleoside-diphosphate reductase beta chain: APA03_10610.
Step 4: dGDP <=> dGTP. ATP + dGDP <=> ADP + dGTP (R01857, EC 2.7.4.6). Catalysed by nucleoside-diphosphate kinase: APA03_19610.
Step 5: New starting compound: CDP => dCDP. dCDP + Thioredoxin disulfide + H2O <=> Thioredoxin + CDP (R02024, EC 1.17.4.1). Catalysed by ribonucleoside-diphosphate reductase alpha chain: APA03_02280, APA03_10600; ribonucleoside-diphosphate reductase beta chain: APA03_10610.
Step 6: dCDP <=> dCTP. ATP + dCDP <=> ADP + dCTP (R02326, EC 2.7.4.6). Catalysed by nucleoside-diphosphate kinase: APA03_19610.
Step 7: New starting compound: UDP <=> dUDP. dUDP + Thioredoxin disulfide + H2O <=> Thioredoxin + UDP (R02018, EC 1.17.4.1). Catalysed by ribonucleoside-diphosphate reductase alpha chain: APA03_02280, APA03_10600; ribonucleoside-diphosphate reductase beta chain: APA03_10610.
Step 8: dUDP <=> dUTP. ATP + dUDP <=> ADP + dUTP (R02331, EC 2.7.4.6). Catalysed by nucleoside-diphosphate kinase: APA03_19610.

[Pyrimidine deoxyribonucleotide biosynthesis, UDP => dTTP (module M00938, complete in this genome)]
Step 1: UDP <=> dUDP. Reaction R02018 (APA03_02280, APA03_10600, APA03_10610), as in step 7 of module M00053.
Step 2: dUDP <=> dUTP. Reaction R02331 (APA03_19610), as in step 8 of module M00053.
Step 3: dUTP => dUMP. dUTP + H2O <=> dUMP + Diphosphate (R02100, EC 3.6.1.23). Catalysed by dUTP diphosphatase: APA03_12370.
Step 4: dUMP => dTMP. 5,10-Methylenetetrahydrofolate + dUMP + NADPH + H+ <=> Tetrahydrofolate + dTMP + NADP+ (R06613, EC 2.1.1.148). Catalysed by thymidylate synthase (FAD): APA03_24920.
Step 5: dTMP => dTDP. ATP + dTMP <=> ADP + dTDP (R02094, EC 2.7.4.9). Catalysed by dTMP kinase: APA03_11450.
Step 6: dTDP <=> dTTP. ATP + dTDP <=> ADP + dTTP (R02093, EC 2.7.4.6). Catalysed by nucleoside-diphosphate kinase: APA03_19610.

[Guanine ribonucleotide biosynthesis, IMP => GDP,GTP (module M00050, complete in this genome)]
Step 1: IMP => Xanthosine 5'-phosphate. IMP + NAD+ + H2O <=> Xanthosine 5'-phosphate + NADH + H+ (R01130, EC 1.1.1.205). Catalysed by IMP dehydrogenase: APA03_15080.
Step 2: Xanthosine 5'-phosphate => GMP. ATP + Xanthosine 5'-phosphate + Ammonia <=> AMP + Diphosphate + GMP (R01230, EC 6.3.5.2). Catalysed by GMP synthase (glutamine-hydrolysing): APA03_22710. Alternatively: ATP + Xanthosine 5'-phosphate + L-Glutamine + H2O <=> AMP + Diphosphate + GMP + L-Glutamate (R01231, EC 6.3.5.2). Catalysed by GMP synthase (glutamine-hydrolysing): APA03_22710.
Step 3: GMP <=> GDP. ATP + GMP <=> ADP + GDP (R00332, EC 2.7.4.8). Catalysed by guanylate kinase: APA03_06880.
Step 4: GDP <=> GTP. ATP + GDP <=> ADP + GTP (R00330, EC 2.7.4.6). Catalysed by nucleoside-diphosphate kinase: APA03_19610.

[Pyrimidine ribonucleotide biosynthesis, UMP => UDP/UTP,CDP/CTP (module M00052, complete in this genome)]
Step 1: UMP <=> UDP. ATP + UMP <=> ADP + UDP (R00158, EC 2.7.4.22). Catalysed by uridylate kinase: APA03_06500.
Step 2: UDP <=> UTP. ATP + UDP <=> ADP + UTP (R00156, EC 2.7.4.6). Catalysed by nucleoside-diphosphate kinase: APA03_19610.
Step 3: UTP => CTP. ATP + UTP + Ammonia <=> ADP + Orthophosphate + CTP (R00571, EC 6.3.4.2). Catalysed by CTP synthase: APA03_12270. Alternatively: ATP + UTP + L-Glutamine + H2O <=> ADP + Orthophosphate + CTP + L-Glutamate (R00573, EC 6.3.4.2). Catalysed by CTP synthase: APA03_12270.
Step 4: CTP <=> CDP. ATP + CDP <=> ADP + CTP (R00570, EC 2.7.4.6). Catalysed by nucleoside-diphosphate kinase: APA03_19610.

[Adenine ribonucleotide biosynthesis, IMP => ADP,ATP (module M00049, complete in this genome)]
Step 1: IMP => N6-(1,2-Dicarboxyethyl)-AMP. GTP + IMP + L-Aspartate <=> GDP + Orthophosphate + N6-(1,2-Dicarboxyethyl)-AMP (R01135, EC 6.3.4.4). Catalysed by adenylosuccinate synthase: APA03_03160.
Step 2: N6-(1,2-Dicarboxyethyl)-AMP => AMP. N6-(1,2-Dicarboxyethyl)-AMP <=> Fumarate + AMP (R01083, EC 4.3.2.2). Catalysed by adenylosuccinate lyase: APA03_12070.
Step 3: AMP <=> ADP. ATP + AMP <=> 2 ADP (R00127, EC 2.7.4.3). Catalysed by adenylate kinase: APA03_09520.
Step 4: ADP <=> ATP. ATP + NDP <=> ADP + Nucleoside triphosphate (R00331, EC 2.7.4.6). Catalysed by nucleoside-diphosphate kinase: APA03_19610.

[Guanine ribonucleotide degradation, GMP => Urate (module M00959, complete in this genome)]
Step 1: GMP => Guanosine. GMP + H2O <=> Guanosine + Orthophosphate (R01227, EC 3.1.3.-). Catalysed by GMP/IMP 5'-nucleotidase: APA03_24010.
Step 2: Guanosine <=> Guanine. Guanosine + Orthophosphate <=> Guanine + alpha-D-Ribose 1-phosphate (R02147, EC 2.4.2.1). Catalysed by purine-nucleoside/S-methyl-5'-thioadenosine phosphorylase / adenosine deaminase: APA03_23010.
Step 3: Guanine => Xanthine. Guanine + H2O <=> Xanthine + Ammonia (R01676, EC 3.5.4.3). Catalysed by guanine deaminase: APA03_12970.
Step 4: Xanthine => Urate. Xanthine + NAD+ + H2O <=> Urate + NADH + H+ (R02103, EC 1.17.1.4). Catalysed by xanthine dehydrogenase small subunit: xdhA (APA03_12900); xanthine dehydrogenase large subunit: xdhB (APA03_12890).

[Adenine ribonucleotide degradation, AMP => Urate (module M00958, partly present)]
Step 1: AMP => IMP. Reaction R00181. No gene is listed for this step.
Step 2: IMP => Inosine. IMP + H2O <=> Inosine + Orthophosphate (R01126, EC 3.1.3.-). Catalysed by GMP/IMP 5'-nucleotidase: APA03_24010.
Step 3: From the substrate of step 1: AMP => Adenosine. Reaction R00183. No gene is listed for this step.
Step 4: Adenosine => Inosine. Adenosine + H2O <=> Inosine + Ammonia (R01560, EC 3.5.4.4). Catalysed by purine-nucleoside/S-methyl-5'-thioadenosine phosphorylase / adenosine deaminase: APA03_23010.
Step 5: Inosine <=> Hypoxanthine. Inosine + Orthophosphate <=> Hypoxanthine + alpha-D-Ribose 1-phosphate (R01863, EC 2.4.2.1). Catalysed by purine-nucleoside/S-methyl-5'-thioadenosine phosphorylase / adenosine deaminase: APA03_23010.
Step 6: Hypoxanthine => Xanthine. Hypoxanthine + NAD+ + H2O <=> Xanthine + NADH + H+ (R01768, EC 1.17.1.4). Catalysed by xanthine dehydrogenase small subunit: xdhA; xanthine dehydrogenase large subunit: xdhB.
Step 7: Xanthine => Urate. Reaction R02103 (xdhA, xdhB), as in step 4 of module M00959.

[Further reactions]
Adenine <=> AMP. AMP + Diphosphate <=> Adenine + 5-Phospho-alpha-D-ribose 1-diphosphate (R00190, EC 2.4.2.7). Catalysed by adenine phosphoribosyltransferase: APA03_00820.
dGTP => Deoxyguanosine. dGTP + H2O <=> Deoxyguanosine + Triphosphate (R01856, EC 3.1.5.1). Catalysed by dGTPase: APA03_21190.
Guanine => GMP. GMP + Diphosphate <=> Guanine + 5-Phospho-alpha-D-ribose 1-diphosphate (R01229, EC 2.4.2.22). Catalysed by xanthine phosphoribosyltransferase: APA03_17640.
dGMP <=> dGDP. ATP + dGMP <=> ADP + dGDP (R02090, EC 2.7.4.8). Catalysed by guanylate kinase: APA03_06880.
Uracil => UMP. UMP + Diphosphate <=> Uracil + 5-Phospho-alpha-D-ribose 1-diphosphate (R00966, EC 2.4.2.9). Catalysed by uracil phosphoribosyltransferase: APA03_17660.
CMP <=> CDP. ATP + CMP <=> ADP + CDP (R00512, EC 2.7.4.25). Catalysed by CMP/dCMP kinase: APA03_00590.
dUMP => dUDP. ATP + dUMP <=> ADP + dUDP (R02098, EC 2.7.4.9). Catalysed by dTMP kinase: APA03_11450.
dCMP <=> dCDP. ATP + dCMP <=> ADP + dCDP (R01665, EC 2.7.4.25). Catalysed by CMP/dCMP kinase: APA03_00590.
dCTP => dUTP. dCTP + H2O <=> dUTP + Ammonia (R02325, EC 3.5.4.13). Catalysed by dCTP deaminase: APA03_03890.
dTTP => dTMP. dTTP + H2O <=> dTMP + Diphosphate (R11323, EC 3.6.1.9, 3.6.1.-). Catalysed by nucleoside triphosphate diphosphatase: mazG (APA03_03320); nucleoside triphosphate pyrophosphatase: maf (APA03_19910), maf (APA03_26800).
Adenosine <=> Adenine. Adenosine + Orthophosphate <=> Adenine + alpha-D-Ribose 1-phosphate (R01561, EC 2.4.2.1). Catalysed by purine-nucleoside/S-methyl-5'-thioadenosine phosphorylase / adenosine deaminase: APA03_23010.
Xanthine => Xanthosine 5'-phosphate. Xanthosine 5'-phosphate + Diphosphate <=> Xanthine + 5-Phospho-alpha-D-ribose 1-diphosphate (R02142, EC 2.4.2.22). Catalysed by xanthine phosphoribosyltransferase: APA03_17640.
ATP => AMP. ATP + H2O <=> AMP + Diphosphate (R00087, EC 3.6.1.9). Catalysed by nucleoside triphosphate diphosphatase: mazG.
GTP => GMP. GTP + H2O <=> GMP + Diphosphate (R00426, EC 3.6.1.9). Catalysed by nucleoside triphosphate diphosphatase: mazG.
UTP => UMP. UTP + H2O <=> UMP + Diphosphate (R00662, EC 3.6.1.9, 3.6.1.-). Catalysed by nucleoside triphosphate diphosphatase: mazG; nucleoside triphosphate pyrophosphatase: maf.
CTP => CMP. CTP + H2O <=> CMP + Diphosphate (R00515, EC 3.6.1.9, 3.6.1.-). Catalysed by nucleoside triphosphate diphosphatase: mazG; nucleoside triphosphate pyrophosphatase: maf.
XTP => Xanthosine 5'-phosphate. XTP + H2O <=> Xanthosine 5'-phosphate + Diphosphate (R02720, EC 3.6.1.66). Catalysed by XTP/dITP diphosphohydrolase: APA03_00620.
dIDP <=> dITP. ATP + dIDP <=> ADP + dITP (R03530, EC 2.7.4.6). Catalysed by nucleoside-diphosphate kinase: APA03_19610.
dITP => 2'-Deoxyinosine 5'-phosphate. dITP + H2O <=> 2'-Deoxyinosine 5'-phosphate + Diphosphate (R03531, EC 3.6.1.66). Catalysed by XTP/dITP diphosphohydrolase: APA03_00620.
IDP <=> ITP. ATP + IDP <=> ADP + ITP (R00722, EC 2.7.4.6). Catalysed by nucleoside-diphosphate kinase: APA03_19610.
dAMP <=> dADP. ATP + dAMP <=> ADP + dADP (R01547, EC 2.7.4.3). Catalysed by adenylate kinase: APA03_09520.

[Modules complete in this genome]
Adenine ribonucleotide biosynthesis, IMP => ADP,ATP (M00049)
Guanine ribonucleotide biosynthesis, IMP => GDP,GTP (M00050)
Pyrimidine ribonucleotide biosynthesis, UMP => UDP/UTP,CDP/CTP (M00052)
Deoxyribonucleotide biosynthesis, ADP/GDP/CDP/UDP => dATP/dGTP/dCTP/dUTP (M00053)
Pyrimidine deoxyribonucleotide biosynthesis, UDP => dTTP (M00938)
Guanine ribonucleotide degradation, GMP => Urate (M00959)
